Fatty acid oxidation in Klebsiella pneumoniae G5 2
Subsystem of AGORA2 Klebsiella pneumoniae G5 2, a genome-scale metabolic model of Klebsiella pneumoniae G5 2, version 2.01. It holds 21 reactions and 31 genes.
Reactions are grouped by the subsystem they have in other AGORA2 strains.

1. acetyl-CoA C-acyltransferase (butanoyl-CoA) (r), EC 2.3.1.16
   Acetyl-CoA + Butanoyl-CoA <=> 3-Oxohexanoyl-CoA + Coenzyme A  (cytoplasm)
   Genes: K689_RS0126145 or K689_RS0118845 or WP_004150456.1 or WP_004148393.1 or K689_RS0105890 or K689_RS0105180 or WP_004179693.1 or K689_RS0126145 or K689_RS0118845 or WP_014907683.1 or K689_RS0105180 or K689_RS0122750 or WP_021440278.1 or WP_002913358.1 or K689_RS0105890

2. acetyl-CoA C-acyltransferase (hexanoyl-CoA) (r), EC 2.3.1.16
   Acetyl-CoA + Hexanoyl-CoA (n-C6:0CoA) <=> 3-Oxooctanoyl-CoA + Coenzyme A  (cytoplasm)
   Genes: K689_RS0105180 or K689_RS0126145 or K689_RS0118845 or WP_004148393.1 or WP_004150456.1 or K689_RS0105890

3. acetyl-CoA C-acyltransferase (octanoyl-CoA) (r), EC 2.3.1.16
   Acetyl-CoA + Octanoyl-CoA (n-C8:0CoA) <=> 3-Oxodecanoyl-CoA + Coenzyme A  (cytoplasm)
   Genes: K689_RS0105180 or K689_RS0118845 or K689_RS0126145 or WP_004150456.1 or WP_004148393.1 or K689_RS0105890

4. acetyl-CoA C-acyltransferase (decanoyl-CoA) (r), EC 2.3.1.16
   Acetyl-CoA + Decanoyl-CoA (n-C10:0CoA) <=> 3-Oxododecanoyl-CoA + Coenzyme A  (cytoplasm)
   Genes: K689_RS0105180 or K689_RS0126145 or K689_RS0118845 or WP_004148393.1 or WP_004150456.1 or K689_RS0105890

5. acetyl-CoA C-acyltransferase (dodecanoyl-CoA) (r), EC 2.3.1.16
   Acetyl-CoA + Dodecanoyl-CoA (n-C12:0CoA) <=> 3-Oxotetradecanoyl-CoA + Coenzyme A  (cytoplasm)
   Genes: WP_004148393.1 or WP_004150456.1 or K689_RS0105890 or K689_RS0126145 or K689_RS0118845 or K689_RS0105180

6. acetyl-CoA C-acyltransferase (tetradecanoyl-CoA) (r), EC 2.3.1.16
   Acetyl-CoA + Tetradecanoyl-CoA (n-C14:0CoA) <=> 3-oxopalmitoyl-CoA(4-) + Coenzyme A  (cytoplasm)
   Genes: K689_RS0126145 or K689_RS0118845 or WP_004148393.1 or WP_004150456.1 or K689_RS0105890 or K689_RS0105180

7. O-Acylcarnitine acylhydrolase
   Water + O-Acylcarnitine <=> R total + L-Carnitine + proton  (cytoplasm)
   Genes: WP_002895166.1 or K689_RS0121915 or WP_002886900.1

8. Acylcoa Hydrolase, Cis, Cis-11, 14-Eicosadienoyl Coenzyme A
   cis,cis-11,14-eicosadienoyl-CoA + Water => Coenzyme A + Cis,Cis-11,14-Eicosadienoic Acid + proton  (cytoplasm)
   Genes: WP_004151123.1 or K689_RS0124970

9. (13Z,16Z)-Docosadi-13,16-enoyl-CoA hydrolase
   (13Z,16Z)-Docosadi-13,16-enoyl-CoA + Water <=> Coenzyme A + 13,16-Docosadienoic acid + 2 proton  (cytoplasm)
   Genes: WP_004151123.1 or K689_RS0124970

10. fatty-acyl-ACP hydrolase, EC 3.1.2.21
   Water + Octanoyl-ACP (n-C8:0ACP) => acyl carrier protein + proton + octanoate (n-C8:0)  (cytoplasm)
   Genes: WP_004151123.1 or K689_RS0124970

11. Acetyl Coenzyme A Acp Transacylase, EC 2.3.1.38
   acyl carrier protein + Acetyl-CoA <=> Acetyl-ACP + Coenzyme A  (cytoplasm)
   Genes: K689_RS0108950 and K689_RS0108930

12. fatty-acyl-ACP hydrolase
   Decanoyl-ACP (n-C10:0ACP) + Water <=> acyl carrier protein + caprate + proton  (cytoplasm)
   Genes: K689_RS0124970 or WP_004151123.1

13. Malonyl Coenzyme A-Acp Transacylase, EC 2.3.1.85
   acyl carrier protein + Malonyl-CoA <=> Coenzyme A + Malonyl-[acyl-carrier protein]  (cytoplasm)
   Genes: WP_009308402.1 or K689_RS0106655 or K689_RS0108935

14. (3S)-3-Hydroxyacyl-CoA:NAD+ oxidoreductase
   (S)-3-Hydroxyacyl-CoA + Nicotinamide adenine dinucleotide <=> 3-Oxoacyl-CoA + proton + Nicotinamide adenine dinucleotide - reduced  (cytoplasm)
   Genes: WP_004891326.1 or WP_032428273.1 or K689_RS0118850 or K689_RS0126150 or K689_RS0105185

15. (S)-3-Hydroxybutanoyl-CoA:NADP+ oxidoreductase
   3-Hydroxybutanoyl-CoA + Nicotinamide adenine dinucleotide phosphate <=> Acetoacetyl-CoA + 2 proton + Nicotinamide adenine dinucleotide phosphate - reduced  (cytoplasm)
   Genes: K689_RS0105185

16. Palmitoyl Coenzyme A Hydrolase, EC 3.1.2.2
   clupanodonyl CoA + Water => clupanodonic acid + Coenzyme A + proton  (cytoplasm)
   Genes: K689_RS0124970 or WP_004151123.1

17. Palmitoyl Coenzyme A Hydrolase, EC 3.1.2.2
   11Z,14Z,17Z-Eicosatrienoyl Coenzyme A + Water => 11,14,17-Eicosatrienoic acid + Coenzyme A + proton  (cytoplasm)
   Genes: WP_004151123.1 or K689_RS0124970

18. Palmitoyl Coenzyme A Hydrolase, EC 3.1.2.2
   adrenyl coenzyme A + Water => adrenic acid + Coenzyme A + proton  (cytoplasm)
   Genes: K689_RS0124970 or WP_004151123.1

19. (9S,10S)-10-hydroxy-9-(phosphonooxy)octadecanoate phosphohydrolase
   Water + (9S,10S)-10-Hydroxy-9-(phosphonooxy)octadecanoate <=> (9S,10S)-9,10-Dihydroxyoctadecanoate + proton + hydrogenphosphate  (cytoplasm)
   Genes: WP_004151656.1

20. Palmitoyl-CoA:retinol O-acyltransferase
   O2 + Palmitoyl-CoA (n-C16:0CoA) + All-trans-Retinol => Retinyl Palmitate + Coenzyme A + Water  (cytoplasm)
   Genes: K689_RS0125460 or WP_021440542.1 or WP_002913196.1

21. (5-Glutamyl)-Peptide:Amino-Acid 5-Glutamyltransferase Arachidonic Acid Metabolism, EC 3.4.19.14
   Water + leukotriene C4(2-) <=> L-glutamate + Leukotriene D4  (cytoplasm)
   Genes: WP_004147725.1

Genes: K689_RS0126145, K689_RS0118845, WP_004150456.1, WP_004148393.1, K689_RS0105890, K689_RS0105180, WP_004179693.1, WP_014907683.1, K689_RS0122750, WP_021440278.1, WP_002913358.1, WP_002895166.1, K689_RS0121915, WP_002886900.1, K689_RS0108950, K689_RS0108930, WP_004151123.1, K689_RS0124970, WP_004891326.1, WP_032428273.1, K689_RS0118850, K689_RS0126150, K689_RS0105185, WP_004151656.1, WP_009308402.1, K689_RS0106655, K689_RS0108935, K689_RS0125460, WP_021440542.1, WP_002913196.1, WP_004147725.1